Phenylalanine metabolism in Lactiplantibacillus plantarum
Subsystem of Lactobacillus plantarum strain RI-147 (Tjmoutinho/Lactobacillus), a genome-scale metabolic model of Lactiplantibacillus plantarum. It holds 3 reactions and 4 genes.
The model file names no subsystems; reactions are grouped by the subsystem or pathway that their identifiers have in BiGG, VMH, KEGG or MetaCyc, so a group may be only a fragment of its pathway.

1. 2-phenylacetamide amidohydrolase (rxn01843_c), EC 3.5.1.4
   H2O + H+ + 2-Phenylacetamide <-> NH3 + PACT  (cytosol)
   Genes: 1590_._379_._peg_._1493

2. acetaldehyde:NAD+ oxidoreductase (CoA-acetylating) (rxn00171_c), EC 1.2.1.10
   NAD + CoA + Acetaldehyde <-> NADH + Acetyl-CoA + H+  (cytosol)
   Genes: 1590_._379_._peg_._1608 or 1590_._379_._peg_._962

3. L-Phenylalanine:2-oxoglutarate aminotransferase (rxn00493_c), EC 2.6.1.1, 2.6.1.5, 2.6.1.57
   2-Oxoglutarate + L-Phenylalanine <-> L-Glutamate + Phenylpyruvate  (cytosol)
   Genes: 1590_._379_._peg_._2486